2-acylglycerol O-acyltransferase 2 (gene MOGAT2, UniProt Q3SYC2, HMDBP03089, locus 11q13.5); also called Acyl-CoA:monoacylglycerol acyltransferase 2, Diacylglycerol O-acyltransferase candidate 5, Diacylglycerol acyltransferase 2-like protein 5, MGAT2, Monoacylglycerol O-acyltransferase 2, hDC5, hMGAT2 (part 48 of 49)

Organism: Homo sapiens

Associated metabolites:
PA(6 keto-PGF1alpha/i-14:0); PA(6 keto-PGF1alpha/i-15:0); PA(6 keto-PGF1alpha/i-16:0); PA(6 keto-PGF1alpha/i-17:0); PA(6 keto-PGF1alpha/i-18:0); PA(6 keto-PGF1alpha/i-19:0); PA(6 keto-PGF1alpha/i-20:0); PA(6 keto-PGF1alpha/i-21:0); PA(6 keto-PGF1alpha/i-22:0); PA(6 keto-PGF1alpha/i-24:0); PA(6 keto-PGF1alpha/P-16:0); PA(8:0/10:0); PA(8:0/12:0); PA(8:0/13:0); PA(8:0/14:0); PA(8:0/15:0); PA(8:0/16:0); PA(8:0/17:0); PA(8:0/18:0); PA(8:0/18:1(12Z)-2OH(9,10)); PA(8:0/18:1(12Z)-O(9S,10R)); PA(8:0/18:1(9Z)-O(12,13)); PA(8:0/18:2(10E,12Z)+=O(9)); PA(8:0/18:2(9Z,11E)+=O(13)); PA(8:0/18:3(10,12,15)-OH(9)); PA(8:0/18:3(9,11,15)-OH(13)); PA(8:0/19:0); PA(8:0/20:0); PA(8:0/20:3(5Z,11Z,14Z)-O(8,9)); PA(8:0/20:3(5Z,8Z,11Z)-O(14R,15S)); PA(8:0/20:3(5Z,8Z,14Z)-O(11S,12R)); PA(8:0/20:3(6,8,11)-OH(5)); PA(8:0/20:3(8Z,11Z,14Z)-2OH(5,6)); PA(8:0/20:3(8Z,11Z,14Z)-O(5,6)); PA(8:0/20:4(5E,8Z,12Z,14Z)-OH(11R)); PA(8:0/20:4(5Z,7E,11Z,14Z)-OH(9)); PA(8:0/20:4(5Z,8Z,10E,14Z)-OH(12S)); PA(8:0/20:4(5Z,8Z,11Z,13E)+=O(15)); PA(8:0/20:4(5Z,8Z,11Z,13E)-OH(15S)); PA(8:0/20:4(5Z,8Z,11Z,14Z)-OH(16R)); PA(8:0/20:4(5Z,8Z,11Z,14Z)-OH(17)); PA(8:0/20:4(5Z,8Z,11Z,14Z)-OH(18R)); PA(8:0/20:4(5Z,8Z,11Z,14Z)-OH(19S)); PA(8:0/20:4(5Z,8Z,11Z,14Z)-OH(20)); PA(8:0/20:4(6E,8Z,11Z,13E)-2OH(5S,15S)); PA(8:0/20:4(6E,8Z,11Z,14Z)+=O(5)); PA(8:0/20:4(6E,8Z,11Z,14Z)-OH(5S)); PA(8:0/20:4(6Z,8E,10E,14Z)-2OH(5S,12R)); PA(8:0/20:4(7E,9E,11Z,13E)-3OH(5S,6R,15S)); PA(8:0/20:4(8Z,11Z,14Z,17Z)-2OH(5S,6R)); PA(8:0/20:5(5Z,8Z,10E,14Z,17Z)-OH(12)); PA(8:0/20:5(5Z,8Z,11Z,14Z,16E)-OH(18)); PA(8:0/20:5(5Z,8Z,11Z,14Z,16E)-OH(18R)); PA(8:0/20:5(6E,8Z,11Z,14Z,17Z)-OH(5)); PA(8:0/20:5(7Z,9Z,11E,13E,17Z)-3OH(5,6,15)); PA(8:0/21:0); PA(8:0/22:0); PA(8:0/22:5(4Z,7Z,10Z,13Z,19Z)-O(16,17)); PA(8:0/22:6(4Z,7Z,10Z,12E,16Z,19Z)-OH(14)); PA(8:0/22:6(4Z,7Z,10Z,13E,15E,19Z)-OH(17)); PA(8:0/22:6(4Z,7Z,11E,13Z,15E,19Z)-2OH(10S,17)); PA(8:0/22:6(4Z,8Z,10Z,13Z,16Z,19Z)-OH(7)); PA(8:0/22:6(5Z,7Z,10Z,13Z,16Z,19Z)-OH(4)); PA(8:0/22:6(5Z,8E,10Z,13Z,15E,19Z)-2OH(7S, 17S)); PA(8:0/5-iso PGF2VI); PA(8:0/6 keto-PGF1alpha); PA(8:0/8:0); PA(8:0/a-13:0); PA(8:0/a-15:0); PA(8:0/a-17:0); PA(8:0/a-21:0); PA(8:0/a-25:0); PA(8:0/i-12:0); PA(8:0/i-13:0); PA(8:0/i-14:0); PA(8:0/i-15:0); PA(8:0/i-16:0); PA(8:0/i-17:0); PA(8:0/i-18:0); PA(8:0/i-19:0); PA(8:0/i-20:0); PA(8:0/i-21:0); PA(8:0/i-22:0); PA(8:0/i-24:0); PA(8:0/LTE4); PA(8:0/PGD1); PA(8:0/PGD2); PA(8:0/PGE1); PA(8:0/PGE2); PA(8:0/PGF1alpha); PA(8:0/PGF2alpha); PA(8:0/PGJ2); PA(8:0/TXB2); PA(a-13:0/18:1(12Z)-2OH(9,10)); PA(a-13:0/18:1(12Z)-O(9S,10R)); PA(a-13:0/18:1(9Z)-O(12,13)); PA(a-13:0/18:2(10E,12Z)+=O(9)); PA(a-13:0/18:2(9Z,11E)+=O(13)); PA(a-13:0/18:2(9Z,11Z)); PA(a-13:0/18:3(10,12,15)-OH(9)); PA(a-13:0/18:3(9,11,15)-OH(13)); PA(a-13:0/20:3(5Z,11Z,14Z)-O(8,9)); PA(a-13:0/20:3(5Z,8Z,11Z)-O(14R,15S)); PA(a-13:0/20:3(5Z,8Z,14Z)-O(11S,12R)); PA(a-13:0/20:3(6,8,11)-OH(5)); PA(a-13:0/20:3(8Z,11Z,14Z)-2OH(5,6)); PA(a-13:0/20:3(8Z,11Z,14Z)-O(5,6)); PA(a-13:0/20:4(5E,8Z,12Z,14Z)-OH(11R)); PA(a-13:0/20:4(5Z,7E,11Z,14Z)-OH(9)); PA(a-13:0/20:4(5Z,8Z,10E,14Z)-OH(12S)); PA(a-13:0/20:4(5Z,8Z,11Z,13E)+=O(15)); PA(a-13:0/20:4(5Z,8Z,11Z,13E)-OH(15S)); PA(a-13:0/20:4(5Z,8Z,11Z,14Z)-OH(16R)); PA(a-13:0/20:4(5Z,8Z,11Z,14Z)-OH(17)); PA(a-13:0/20:4(5Z,8Z,11Z,14Z)-OH(18R)); PA(a-13:0/20:4(5Z,8Z,11Z,14Z)-OH(19S)); PA(a-13:0/20:4(5Z,8Z,11Z,14Z)-OH(20)); PA(a-13:0/20:4(6E,8Z,11Z,13E)-2OH(5S,15S)); PA(a-13:0/20:4(6E,8Z,11Z,14Z)+=O(5)); PA(a-13:0/20:4(6E,8Z,11Z,14Z)-OH(5S)); PA(a-13:0/20:4(6Z,8E,10E,14Z)-2OH(5S,12R)); PA(a-13:0/20:4(7E,9E,11Z,13E)-3OH(5S,6R,15S)); PA(a-13:0/20:4(8Z,11Z,14Z,17Z)-2OH(5S,6R)); PA(a-13:0/20:5(5Z,8Z,10E,14Z,17Z)-OH(12)); PA(a-13:0/20:5(5Z,8Z,11Z,14Z,16E)-OH(18)); PA(a-13:0/20:5(5Z,8Z,11Z,14Z,16E)-OH(18R)); PA(a-13:0/20:5(6E,8Z,11Z,14Z,17Z)-OH(5)); PA(a-13:0/20:5(7Z,9Z,11E,13E,17Z)-3OH(5,6,15)); PA(a-13:0/22:5(4Z,7Z,10Z,13Z,19Z)-O(16,17)); PA(a-13:0/22:6(4Z,7Z,10Z,12E,16Z,19Z)-OH(14)); PA(a-13:0/22:6(4Z,7Z,10Z,13E,15E,19Z)-OH(17)); PA(a-13:0/22:6(4Z,7Z,11E,13Z,15E,19Z)-2OH(10S,17)); PA(a-13:0/22:6(4Z,8Z,10Z,13Z,16Z,19Z)-OH(7)); PA(a-13:0/22:6(5Z,7Z,10Z,13Z,16Z,19Z)-OH(4)); PA(a-13:0/22:6(5Z,8E,10Z,13Z,15E,19Z)-2OH(7S, 17S)); PA(a-13:0/5-iso PGF2VI); PA(a-13:0/6 keto-PGF1alpha); PA(a-13:0/a-13:0); PA(a-13:0/a-15:0); PA(a-13:0/a-17:0); PA(a-13:0/a-21:0); PA(a-13:0/a-25:0); PA(a-13:0/i-12:0); PA(a-13:0/i-13:0); PA(a-13:0/i-14:0); PA(a-13:0/i-15:0); PA(a-13:0/i-16:0); PA(a-13:0/i-17:0); PA(a-13:0/i-18:0); PA(a-13:0/i-19:0); PA(a-13:0/i-20:0); PA(a-13:0/i-21:0); PA(a-13:0/i-22:0); PA(a-13:0/i-24:0); PA(a-13:0/LTE4); PA(a-13:0/PGD1); PA(a-13:0/PGD2); PA(a-13:0/PGE1); PA(a-13:0/PGE2); PA(a-13:0/PGF1alpha); PA(a-13:0/PGF2alpha); PA(a-13:0/PGJ2); PA(a-13:0/TXB2); PA(a-15:0/18:1(12Z)-2OH(9,10)); PA(a-15:0/18:1(12Z)-O(9S,10R)); PA(a-15:0/18:1(9Z)-O(12,13)); PA(a-15:0/18:2(10E,12Z)+=O(9)); PA(a-15:0/18:2(9Z,11E)+=O(13)); PA(a-15:0/18:3(10,12,15)-OH(9)); PA(a-15:0/18:3(9,11,15)-OH(13)); PA(a-15:0/20:3(5Z,11Z,14Z)-O(8,9)); PA(a-15:0/20:3(5Z,8Z,11Z)-O(14R,15S)); PA(a-15:0/20:3(5Z,8Z,14Z)-O(11S,12R)); PA(a-15:0/20:3(6,8,11)-OH(5)); PA(a-15:0/20:3(8Z,11Z,14Z)-2OH(5,6)); PA(a-15:0/20:3(8Z,11Z,14Z)-O(5,6)); PA(a-15:0/20:4(5E,8Z,12Z,14Z)-OH(11R)); PA(a-15:0/20:4(5Z,7E,11Z,14Z)-OH(9)); PA(a-15:0/20:4(5Z,8Z,10E,14Z)-OH(12S)); PA(a-15:0/20:4(5Z,8Z,11Z,13E)+=O(15)); PA(a-15:0/20:4(5Z,8Z,11Z,13E)-OH(15S)); PA(a-15:0/20:4(5Z,8Z,11Z,14Z)-OH(16R)); PA(a-15:0/20:4(5Z,8Z,11Z,14Z)-OH(17)); PA(a-15:0/20:4(5Z,8Z,11Z,14Z)-OH(18R)); PA(a-15:0/20:4(5Z,8Z,11Z,14Z)-OH(19S)); PA(a-15:0/20:4(5Z,8Z,11Z,14Z)-OH(20)); PA(a-15:0/20:4(6E,8Z,11Z,13E)-2OH(5S,15S)); PA(a-15:0/20:4(6E,8Z,11Z,14Z)+=O(5)); PA(a-15:0/20:4(6E,8Z,11Z,14Z)-OH(5S)); PA(a-15:0/20:4(6Z,8E,10E,14Z)-2OH(5S,12R)); PA(a-15:0/20:4(7E,9E,11Z,13E)-3OH(5S,6R,15S)); PA(a-15:0/20:4(8Z,11Z,14Z,17Z)-2OH(5S,6R)); PA(a-15:0/20:5(5Z,8Z,10E,14Z,17Z)-OH(12)); PA(a-15:0/20:5(5Z,8Z,11Z,14Z,16E)-OH(18)); PA(a-15:0/20:5(5Z,8Z,11Z,14Z,16E)-OH(18R)); PA(a-15:0/20:5(6E,8Z,11Z,14Z,17Z)-OH(5)); PA(a-15:0/20:5(7Z,9Z,11E,13E,17Z)-3OH(5,6,15)); PA(a-15:0/22:5(4Z,7Z,10Z,13Z,19Z)-O(16,17)); PA(a-15:0/22:6(4Z,7Z,10Z,12E,16Z,19Z)-OH(14)); PA(a-15:0/22:6(4Z,7Z,10Z,13E,15E,19Z)-OH(17)); PA(a-15:0/22:6(4Z,7Z,11E,13Z,15E,19Z)-2OH(10S,17)); PA(a-15:0/22:6(4Z,8Z,10Z,13Z,16Z,19Z)-OH(7)); PA(a-15:0/22:6(5Z,7Z,10Z,13Z,16Z,19Z)-OH(4)); PA(a-15:0/22:6(5Z,8E,10Z,13Z,15E,19Z)-2OH(7S, 17S)); PA(a-15:0/5-iso PGF2VI); PA(a-15:0/6 keto-PGF1alpha); PA(a-15:0/LTE4); PA(a-15:0/PGD1); PA(a-15:0/PGD2); PA(a-15:0/PGE1); PA(a-15:0/PGE2); PA(a-15:0/PGF1alpha); PA(a-15:0/PGF2alpha); PA(a-15:0/PGJ2); PA(a-15:0/TXB2); PA(a-17:0/18:1(12Z)-2OH(9,10)); PA(a-17:0/18:1(12Z)-O(9S,10R)); PA(a-17:0/18:1(9Z)-O(12,13)); PA(a-17:0/18:2(10E,12Z)+=O(9)); PA(a-17:0/18:2(9Z,11E)+=O(13)); PA(a-17:0/18:3(10,12,15)-OH(9)); PA(a-17:0/18:3(9,11,15)-OH(13)); PA(a-17:0/20:3(5Z,11Z,14Z)-O(8,9)); PA(a-17:0/20:3(5Z,8Z,11Z)-O(14R,15S)); PA(a-17:0/20:3(5Z,8Z,14Z)-O(11S,12R)); PA(a-17:0/20:3(6,8,11)-OH(5)); PA(a-17:0/20:3(8Z,11Z,14Z)-2OH(5,6)); PA(a-17:0/20:3(8Z,11Z,14Z)-O(5,6)); PA(a-17:0/20:4(5E,8Z,12Z,14Z)-OH(11R)); PA(a-17:0/20:4(5Z,7E,11Z,14Z)-OH(9)); PA(a-17:0/20:4(5Z,8Z,10E,14Z)-OH(12S)); PA(a-17:0/20:4(5Z,8Z,11Z,13E)+=O(15)); PA(a-17:0/20:4(5Z,8Z,11Z,13E)-OH(15S)); PA(a-17:0/20:4(5Z,8Z,11Z,14Z)-OH(16R)); PA(a-17:0/20:4(5Z,8Z,11Z,14Z)-OH(17)); PA(a-17:0/20:4(5Z,8Z,11Z,14Z)-OH(18R)); PA(a-17:0/20:4(5Z,8Z,11Z,14Z)-OH(19S)); PA(a-17:0/20:4(5Z,8Z,11Z,14Z)-OH(20)); PA(a-17:0/20:4(6E,8Z,11Z,13E)-2OH(5S,15S)); PA(a-17:0/20:4(6E,8Z,11Z,14Z)+=O(5)); PA(a-17:0/20:4(6E,8Z,11Z,14Z)-OH(5S)); PA(a-17:0/20:4(6Z,8E,10E,14Z)-2OH(5S,12R)); PA(a-17:0/20:4(7E,9E,11Z,13E)-3OH(5S,6R,15S)); PA(a-17:0/20:4(8Z,11Z,14Z,17Z)-2OH(5S,6R)); PA(a-17:0/20:5(5Z,8Z,10E,14Z,17Z)-OH(12)); PA(a-17:0/20:5(5Z,8Z,11Z,14Z,16E)-OH(18)); PA(a-17:0/20:5(5Z,8Z,11Z,14Z,16E)-OH(18R)); PA(a-17:0/20:5(6E,8Z,11Z,14Z,17Z)-OH(5)); PA(a-17:0/20:5(7Z,9Z,11E,13E,17Z)-3OH(5,6,15)); PA(a-17:0/22:5(4Z,7Z,10Z,13Z,19Z)-O(16,17)); PA(a-17:0/22:6(4Z,7Z,10Z,12E,16Z,19Z)-OH(14)); PA(a-17:0/22:6(4Z,7Z,10Z,13E,15E,19Z)-OH(17)); PA(a-17:0/22:6(4Z,7Z,11E,13Z,15E,19Z)-2OH(10S,17)); PA(a-17:0/22:6(4Z,8Z,10Z,13Z,16Z,19Z)-OH(7)); PA(a-17:0/22:6(5Z,7Z,10Z,13Z,16Z,19Z)-OH(4)); PA(a-17:0/22:6(5Z,8E,10Z,13Z,15E,19Z)-2OH(7S, 17S)); PA(a-17:0/5-iso PGF2VI); PA(a-17:0/6 keto-PGF1alpha); PA(a-17:0/LTE4); PA(a-17:0/PGD1); PA(a-17:0/PGD2); PA(a-17:0/PGE1); PA(a-17:0/PGE2); PA(a-17:0/PGF1alpha); PA(a-17:0/PGF2alpha); PA(a-17:0/PGJ2); PA(a-17:0/TXB2); PA(a-21:0/10:0); PA(a-21:0/12:0); PA(a-21:0/13:0); PA(a-21:0/14:0); PA(a-21:0/15:0); PA(a-21:0/16:0); PA(a-21:0/17:0); PA(a-21:0/18:0); PA(a-21:0/18:1(12Z)-2OH(9,10)); PA(a-21:0/18:1(12Z)-O(9S,10R)); PA(a-21:0/18:1(9Z)-O(12,13)); PA(a-21:0/18:2(10E,12Z)+=O(9)); PA(a-21:0/18:2(9Z,11E)+=O(13)); PA(a-21:0/18:3(10,12,15)-OH(9)); PA(a-21:0/18:3(9,11,15)-OH(13)); PA(a-21:0/19:0); PA(a-21:0/20:0); PA(a-21:0/20:3(5Z,11Z,14Z)-O(8,9)); PA(a-21:0/20:3(5Z,8Z,11Z)-O(14R,15S)); PA(a-21:0/20:3(5Z,8Z,14Z)-O(11S,12R)); PA(a-21:0/20:3(6,8,11)-OH(5)); PA(a-21:0/20:3(8Z,11Z,14Z)-2OH(5,6)); PA(a-21:0/20:3(8Z,11Z,14Z)-O(5,6)); PA(a-21:0/20:4(5E,8Z,12Z,14Z)-OH(11R)); PA(a-21:0/20:4(5Z,7E,11Z,14Z)-OH(9)); PA(a-21:0/20:4(5Z,8Z,10E,14Z)-OH(12S)); PA(a-21:0/20:4(5Z,8Z,11Z,13E)+=O(15)); PA(a-21:0/20:4(5Z,8Z,11Z,13E)-OH(15S)); PA(a-21:0/20:4(5Z,8Z,11Z,14Z)-OH(16R)); PA(a-21:0/20:4(5Z,8Z,11Z,14Z)-OH(17)); PA(a-21:0/20:4(5Z,8Z,11Z,14Z)-OH(18R)); PA(a-21:0/20:4(5Z,8Z,11Z,14Z)-OH(19S)); PA(a-21:0/20:4(5Z,8Z,11Z,14Z)-OH(20)); PA(a-21:0/20:4(6E,8Z,11Z,13E)-2OH(5S,15S)); PA(a-21:0/20:4(6E,8Z,11Z,14Z)+=O(5)); PA(a-21:0/20:4(6E,8Z,11Z,14Z)-OH(5S)); PA(a-21:0/20:4(6Z,8E,10E,14Z)-2OH(5S,12R)); PA(a-21:0/20:4(7E,9E,11Z,13E)-3OH(5S,6R,15S)); PA(a-21:0/20:4(8Z,11Z,14Z,17Z)-2OH(5S,6R)); PA(a-21:0/20:5(5Z,8Z,10E,14Z,17Z)-OH(12)); PA(a-21:0/20:5(5Z,8Z,11Z,14Z,16E)-OH(18)); PA(a-21:0/20:5(5Z,8Z,11Z,14Z,16E)-OH(18R)); PA(a-21:0/20:5(6E,8Z,11Z,14Z,17Z)-OH(5)); PA(a-21:0/20:5(7Z,9Z,11E,13E,17Z)-3OH(5,6,15)); PA(a-21:0/21:0); PA(a-21:0/22:0); PA(a-21:0/22:5(4Z,7Z,10Z,13Z,19Z)-O(16,17)); PA(a-21:0/22:6(4Z,7Z,10Z,12E,16Z,19Z)-OH(14)); PA(a-21:0/22:6(4Z,7Z,10Z,13E,15E,19Z)-OH(17)); PA(a-21:0/22:6(4Z,7Z,11E,13Z,15E,19Z)-2OH(10S,17)); PA(a-21:0/22:6(4Z,8Z,10Z,13Z,16Z,19Z)-OH(7)); PA(a-21:0/22:6(5Z,7Z,10Z,13Z,16Z,19Z)-OH(4)); PA(a-21:0/22:6(5Z,8E,10Z,13Z,15E,19Z)-2OH(7S, 17S)); PA(a-21:0/5-iso PGF2VI); PA(a-21:0/6 keto-PGF1alpha); PA(a-21:0/8:0); PA(a-21:0/a-13:0); PA(a-21:0/a-15:0); PA(a-21:0/a-17:0); PA(a-21:0/a-21:0); PA(a-21:0/a-25:0); PA(a-21:0/i-12:0); PA(a-21:0/i-13:0); PA(a-21:0/i-14:0); PA(a-21:0/i-15:0); PA(a-21:0/i-16:0); PA(a-21:0/i-17:0); PA(a-21:0/i-18:0); PA(a-21:0/i-19:0); PA(a-21:0/i-20:0); PA(a-21:0/i-21:0); PA(a-21:0/i-22:0); PA(a-21:0/i-24:0); PA(a-21:0/LTE4); PA(a-21:0/PGD1); PA(a-21:0/PGD2); PA(a-21:0/PGE1); PA(a-21:0/PGE2); PA(a-21:0/PGF1alpha); PA(a-21:0/PGF2alpha); PA(a-21:0/PGJ2); PA(a-21:0/TXB2); PA(a-25:0/10:0); PA(a-25:0/12:0); PA(a-25:0/13:0); PA(a-25:0/14:0); PA(a-25:0/15:0); PA(a-25:0/16:0); PA(a-25:0/17:0); PA(a-25:0/18:0); PA(a-25:0/18:1(12Z)-2OH(9,10)); PA(a-25:0/18:1(12Z)-O(9S,10R)); PA(a-25:0/18:1(9Z)-O(12,13)); PA(a-25:0/18:2(10E,12Z)+=O(9)); PA(a-25:0/18:2(9Z,11E)+=O(13)); PA(a-25:0/18:3(10,12,15)-OH(9)); PA(a-25:0/18:3(9,11,15)-OH(13)); PA(a-25:0/19:0); PA(a-25:0/20:0); PA(a-25:0/20:3(5Z,11Z,14Z)-O(8,9)); PA(a-25:0/20:3(5Z,8Z,11Z)-O(14R,15S)); PA(a-25:0/20:3(5Z,8Z,14Z)-O(11S,12R)); PA(a-25:0/20:3(6,8,11)-OH(5)); PA(a-25:0/20:3(8Z,11Z,14Z)-2OH(5,6)); PA(a-25:0/20:3(8Z,11Z,14Z)-O(5,6)); PA(a-25:0/20:4(5E,8Z,12Z,14Z)-OH(11R)); PA(a-25:0/20:4(5Z,7E,11Z,14Z)-OH(9)); PA(a-25:0/20:4(5Z,8Z,10E,14Z)-OH(12S)); PA(a-25:0/20:4(5Z,8Z,11Z,13E)+=O(15)); PA(a-25:0/20:4(5Z,8Z,11Z,13E)-OH(15S)); PA(a-25:0/20:4(5Z,8Z,11Z,14Z)-OH(16R)); PA(a-25:0/20:4(5Z,8Z,11Z,14Z)-OH(17)); PA(a-25:0/20:4(5Z,8Z,11Z,14Z)-OH(18R)); PA(a-25:0/20:4(5Z,8Z,11Z,14Z)-OH(19S)); PA(a-25:0/20:4(5Z,8Z,11Z,14Z)-OH(20)); PA(a-25:0/20:4(6E,8Z,11Z,13E)-2OH(5S,15S)); PA(a-25:0/20:4(6E,8Z,11Z,14Z)+=O(5)); PA(a-25:0/20:4(6E,8Z,11Z,14Z)-OH(5S)); PA(a-25:0/20:4(6Z,8E,10E,14Z)-2OH(5S,12R)); PA(a-25:0/20:4(7E,9E,11Z,13E)-3OH(5S,6R,15S)); PA(a-25:0/20:4(8Z,11Z,14Z,17Z)-2OH(5S,6R)); PA(a-25:0/20:5(5Z,8Z,10E,14Z,17Z)-OH(12)); PA(a-25:0/20:5(5Z,8Z,11Z,14Z,16E)-OH(18)); PA(a-25:0/20:5(5Z,8Z,11Z,14Z,16E)-OH(18R)); PA(a-25:0/20:5(6E,8Z,11Z,14Z,17Z)-OH(5)); PA(a-25:0/20:5(7Z,9Z,11E,13E,17Z)-3OH(5,6,15)); PA(a-25:0/21:0); PA(a-25:0/22:0); PA(a-25:0/22:5(4Z,7Z,10Z,13Z,19Z)-O(16,17)); PA(a-25:0/22:6(4Z,7Z,10Z,12E,16Z,19Z)-OH(14)); PA(a-25:0/22:6(4Z,7Z,10Z,13E,15E,19Z)-OH(17)); PA(a-25:0/22:6(4Z,7Z,11E,13Z,15E,19Z)-2OH(10S,17)); PA(a-25:0/22:6(4Z,8Z,10Z,13Z,16Z,19Z)-OH(7)); PA(a-25:0/22:6(5Z,7Z,10Z,13Z,16Z,19Z)-OH(4)); PA(a-25:0/22:6(5Z,8E,10Z,13Z,15E,19Z)-2OH(7S, 17S)); PA(a-25:0/5-iso PGF2VI); PA(a-25:0/6 keto-PGF1alpha); PA(a-25:0/8:0); PA(a-25:0/a-13:0); PA(a-25:0/a-15:0); PA(a-25:0/a-17:0); PA(a-25:0/a-21:0); PA(a-25:0/a-25:0); PA(a-25:0/i-12:0); PA(a-25:0/i-13:0); PA(a-25:0/i-14:0); PA(a-25:0/i-15:0); PA(a-25:0/i-16:0); PA(a-25:0/i-17:0); PA(a-25:0/i-18:0); PA(a-25:0/i-19:0); PA(a-25:0/i-20:0); PA(a-25:0/i-21:0); PA(a-25:0/i-22:0); PA(a-25:0/i-24:0); PA(a-25:0/LTE4); PA(a-25:0/PGD1); PA(a-25:0/PGD2); PA(a-25:0/PGE1); PA(a-25:0/PGE2); PA(a-25:0/PGF1alpha); PA(a-25:0/PGF2alpha); PA(a-25:0/PGJ2); PA(a-25:0/TXB2); PA(i-12:0/18:1(12Z)-2OH(9,10)); PA(i-12:0/18:1(12Z)-O(9S,10R)); PA(i-12:0/18:1(9Z)-O(12,13)); PA(i-12:0/18:2(10E,12Z)+=O(9)); PA(i-12:0/18:2(9Z,11E)+=O(13)); PA(i-12:0/18:2(9Z,11Z)); PA(i-12:0/18:3(10,12,15)-OH(9)); PA(i-12:0/18:3(9,11,15)-OH(13)); PA(i-12:0/20:3(5Z,11Z,14Z)-O(8,9)); PA(i-12:0/20:3(5Z,8Z,11Z)-O(14R,15S)); PA(i-12:0/20:3(5Z,8Z,14Z)-O(11S,12R)); PA(i-12:0/20:3(6,8,11)-OH(5)); PA(i-12:0/20:3(8Z,11Z,14Z)-2OH(5,6)); PA(i-12:0/20:3(8Z,11Z,14Z)-O(5,6)); PA(i-12:0/20:4(5E,8Z,12Z,14Z)-OH(11R)); PA(i-12:0/20:4(5Z,7E,11Z,14Z)-OH(9)); PA(i-12:0/20:4(5Z,8Z,10E,14Z)-OH(12S)); PA(i-12:0/20:4(5Z,8Z,11Z,13E)+=O(15)); PA(i-12:0/20:4(5Z,8Z,11Z,13E)-OH(15S)); PA(i-12:0/20:4(5Z,8Z,11Z,14Z)-OH(16R)); PA(i-12:0/20:4(5Z,8Z,11Z,14Z)-OH(17)); PA(i-12:0/20:4(5Z,8Z,11Z,14Z)-OH(18R)); PA(i-12:0/20:4(5Z,8Z,11Z,14Z)-OH(19S)); PA(i-12:0/20:4(5Z,8Z,11Z,14Z)-OH(20)); PA(i-12:0/20:4(6E,8Z,11Z,13E)-2OH(5S,15S)); PA(i-12:0/20:4(6E,8Z,11Z,14Z)+=O(5)); PA(i-12:0/20:4(6E,8Z,11Z,14Z)-OH(5S)); PA(i-12:0/20:4(6Z,8E,10E,14Z)-2OH(5S,12R)); PA(i-12:0/20:4(7E,9E,11Z,13E)-3OH(5S,6R,15S)); PA(i-12:0/20:4(8Z,11Z,14Z,17Z)-2OH(5S,6R)); PA(i-12:0/20:5(5Z,8Z,10E,14Z,17Z)-OH(12)); PA(i-12:0/20:5(5Z,8Z,11Z,14Z,16E)-OH(18)); PA(i-12:0/20:5(5Z,8Z,11Z,14Z,16E)-OH(18R)); PA(i-12:0/20:5(6E,8Z,11Z,14Z,17Z)-OH(5)); PA(i-12:0/20:5(7Z,9Z,11E,13E,17Z)-3OH(5,6,15)); PA(i-12:0/22:5(4Z,7Z,10Z,13Z,19Z)-O(16,17)); PA(i-12:0/22:6(4Z,7Z,10Z,12E,16Z,19Z)-OH(14)); PA(i-12:0/22:6(4Z,7Z,10Z,13E,15E,19Z)-OH(17)); PA(i-12:0/22:6(4Z,7Z,11E,13Z,15E,19Z)-2OH(10S,17)); PA(i-12:0/22:6(4Z,8Z,10Z,13Z,16Z,19Z)-OH(7)); PA(i-12:0/22:6(5Z,7Z,10Z,13Z,16Z,19Z)-OH(4)); PA(i-12:0/22:6(5Z,8E,10Z,13Z,15E,19Z)-2OH(7S, 17S)); PA(i-12:0/5-iso PGF2VI); PA(i-12:0/6 keto-PGF1alpha); PA(i-12:0/a-13:0); PA(i-12:0/a-15:0); PA(i-12:0/a-17:0); PA(i-12:0/a-21:0); PA(i-12:0/a-25:0); PA(i-12:0/i-12:0); PA(i-12:0/i-13:0); PA(i-12:0/i-14:0); PA(i-12:0/i-15:0); PA(i-12:0/i-16:0); PA(i-12:0/i-17:0); PA(i-12:0/i-18:0); PA(i-12:0/i-19:0); PA(i-12:0/i-20:0); PA(i-12:0/i-21:0); PA(i-12:0/i-22:0); PA(i-12:0/i-24:0); PA(i-12:0/LTE4); PA(i-12:0/PGD1); PA(i-12:0/PGD2); PA(i-12:0/PGE1); PA(i-12:0/PGE2); PA(i-12:0/PGF1alpha); PA(i-12:0/PGF2alpha); PA(i-12:0/PGJ2); PA(i-12:0/TXB2); PA(i-13:0/18:1(12Z)-2OH(9,10)); PA(i-13:0/18:1(12Z)-O(9S,10R)); PA(i-13:0/18:1(9Z)-O(12,13)); PA(i-13:0/18:2(10E,12Z)+=O(9)); PA(i-13:0/18:2(9Z,11E)+=O(13)); PA(i-13:0/18:2(9Z,11Z)); PA(i-13:0/18:3(10,12,15)-OH(9)); PA(i-13:0/18:3(9,11,15)-OH(13)); PA(i-13:0/20:3(5Z,11Z,14Z)-O(8,9)); PA(i-13:0/20:3(5Z,8Z,11Z)-O(14R,15S)); PA(i-13:0/20:3(5Z,8Z,14Z)-O(11S,12R)); PA(i-13:0/20:3(6,8,11)-OH(5)); PA(i-13:0/20:3(8Z,11Z,14Z)-2OH(5,6)); PA(i-13:0/20:3(8Z,11Z,14Z)-O(5,6)); PA(i-13:0/20:4(5E,8Z,12Z,14Z)-OH(11R)); PA(i-13:0/20:4(5Z,7E,11Z,14Z)-OH(9)); PA(i-13:0/20:4(5Z,8Z,10E,14Z)-OH(12S)); PA(i-13:0/20:4(5Z,8Z,11Z,13E)+=O(15)); PA(i-13:0/20:4(5Z,8Z,11Z,13E)-OH(15S)); PA(i-13:0/20:4(5Z,8Z,11Z,14Z)-OH(16R)); PA(i-13:0/20:4(5Z,8Z,11Z,14Z)-OH(17)); PA(i-13:0/20:4(5Z,8Z,11Z,14Z)-OH(18R)); PA(i-13:0/20:4(5Z,8Z,11Z,14Z)-OH(19S)); PA(i-13:0/20:4(5Z,8Z,11Z,14Z)-OH(20)); PA(i-13:0/20:4(6E,8Z,11Z,13E)-2OH(5S,15S)); PA(i-13:0/20:4(6E,8Z,11Z,14Z)+=O(5)); PA(i-13:0/20:4(6E,8Z,11Z,14Z)-OH(5S)); PA(i-13:0/20:4(6Z,8E,10E,14Z)-2OH(5S,12R)); PA(i-13:0/20:4(7E,9E,11Z,13E)-3OH(5S,6R,15S)); PA(i-13:0/20:4(8Z,11Z,14Z,17Z)-2OH(5S,6R)); PA(i-13:0/20:5(7Z,9Z,11E,13E,17Z)-3OH(5,6,15)); PA(i-13:0/22:5(4Z,7Z,10Z,13Z,19Z)-O(16,17)); PA(i-13:0/22:6(4Z,7Z,10Z,12E,16Z,19Z)-OH(14)); PA(i-13:0/22:6(4Z,7Z,10Z,13E,15E,19Z)-OH(17)); PA(i-13:0/22:6(4Z,7Z,11E,13Z,15E,19Z)-2OH(10S,17)); PA(i-13:0/22:6(4Z,8Z,10Z,13Z,16Z,19Z)-OH(7)); PA(i-13:0/22:6(5Z,7Z,10Z,13Z,16Z,19Z)-OH(4)); PA(i-13:0/22:6(5Z,8E,10Z,13Z,15E,19Z)-2OH(7S, 17S)); PA(i-13:0/5-iso PGF2VI); PA(i-13:0/6 keto-PGF1alpha); PA(i-13:0/a-13:0); PA(i-13:0/a-15:0); PA(i-13:0/a-17:0); PA(i-13:0/a-21:0); PA(i-13:0/a-25:0); PA(i-13:0/i-12:0); PA(i-13:0/i-13:0); PA(i-13:0/i-14:0); PA(i-13:0/i-15:0); PA(i-13:0/i-16:0); PA(i-13:0/i-17:0); PA(i-13:0/i-18:0); PA(i-13:0/i-19:0); PA(i-13:0/i-20:0); PA(i-13:0/i-21:0); PA(i-13:0/i-22:0); PA(i-13:0/i-24:0); PA(i-13:0/LTE4); PA(i-13:0/PGD1); PA(i-13:0/PGD2); PA(i-13:0/PGE1); PA(i-13:0/PGE2); PA(i-13:0/PGF1alpha); PA(i-13:0/PGF2alpha); PA(i-13:0/PGJ2); PA(i-13:0/TXB2); PA(i-14:0/18:1(12Z)-2OH(9,10)); PA(i-14:0/18:1(12Z)-O(9S,10R)); PA(i-14:0/18:1(9Z)-O(12,13)); PA(i-14:0/18:2(10E,12Z)+=O(9)); PA(i-14:0/18:2(9Z,11E)+=O(13)); PA(i-14:0/18:3(10,12,15)-OH(9)); PA(i-14:0/18:3(9,11,15)-OH(13)); PA(i-14:0/20:3(5Z,11Z,14Z)-O(8,9)); PA(i-14:0/20:3(5Z,8Z,11Z)-O(14R,15S)); PA(i-14:0/20:3(5Z,8Z,14Z)-O(11S,12R)); PA(i-14:0/20:3(6,8,11)-OH(5)); PA(i-14:0/20:3(8Z,11Z,14Z)-2OH(5,6)); PA(i-14:0/20:3(8Z,11Z,14Z)-O(5,6)); PA(i-14:0/20:4(5E,8Z,12Z,14Z)-OH(11R)); PA(i-14:0/20:4(5Z,7E,11Z,14Z)-OH(9)); PA(i-14:0/20:4(5Z,8Z,10E,14Z)-OH(12S)); PA(i-14:0/20:4(5Z,8Z,11Z,13E)+=O(15)); PA(i-14:0/20:4(5Z,8Z,11Z,13E)-OH(15S)); PA(i-14:0/20:4(5Z,8Z,11Z,14Z)-OH(16R)); PA(i-14:0/20:4(5Z,8Z,11Z,14Z)-OH(17)); PA(i-14:0/20:4(5Z,8Z,11Z,14Z)-OH(18R)); PA(i-14:0/20:4(5Z,8Z,11Z,14Z)-OH(19S)); PA(i-14:0/20:4(5Z,8Z,11Z,14Z)-OH(20)); PA(i-14:0/20:4(6E,8Z,11Z,13E)-2OH(5S,15S)); PA(i-14:0/20:4(6E,8Z,11Z,14Z)+=O(5)); PA(i-14:0/20:4(6E,8Z,11Z,14Z)-OH(5S)); PA(i-14:0/20:4(6Z,8E,10E,14Z)-2OH(5S,12R)); PA(i-14:0/20:4(7E,9E,11Z,13E)-3OH(5S,6R,15S)); PA(i-14:0/20:4(8Z,11Z,14Z,17Z)-2OH(5S,6R)); PA(i-14:0/20:5(5Z,8Z,10E,14Z,17Z)-OH(12)); PA(i-14:0/20:5(5Z,8Z,11Z,14Z,16E)-OH(18)); PA(i-14:0/20:5(5Z,8Z,11Z,14Z,16E)-OH(18R)); PA(i-14:0/20:5(6E,8Z,11Z,14Z,17Z)-OH(5)); PA(i-14:0/20:5(7Z,9Z,11E,13E,17Z)-3OH(5,6,15)); PA(i-14:0/22:5(4Z,7Z,10Z,13Z,19Z)-O(16,17)); PA(i-14:0/22:6(4Z,7Z,10Z,12E,16Z,19Z)-OH(14)); PA(i-14:0/22:6(4Z,7Z,10Z,13E,15E,19Z)-OH(17)); PA(i-14:0/22:6(4Z,7Z,11E,13Z,15E,19Z)-2OH(10S,17)); PA(i-14:0/22:6(4Z,8Z,10Z,13Z,16Z,19Z)-OH(7)); PA(i-14:0/22:6(5Z,7Z,10Z,13Z,16Z,19Z)-OH(4)); PA(i-14:0/22:6(5Z,8E,10Z,13Z,15E,19Z)-2OH(7S, 17S)); PA(i-14:0/5-iso PGF2VI); PA(i-14:0/6 keto-PGF1alpha); PA(i-14:0/a-13:0); PA(i-14:0/a-15:0); PA(i-14:0/a-17:0); PA(i-14:0/i-12:0); PA(i-14:0/i-13:0); PA(i-14:0/i-14:0); PA(i-14:0/i-15:0); PA(i-14:0/i-16:0); PA(i-14:0/i-17:0); PA(i-14:0/LTE4); PA(i-14:0/PGD1); PA(i-14:0/PGD2); PA(i-14:0/PGE1); PA(i-14:0/PGE2); PA(i-14:0/PGF1alpha); PA(i-14:0/PGF2alpha); PA(i-14:0/PGJ2); PA(i-14:0/TXB2); PA(i-15:0/18:1(12Z)-2OH(9,10)); PA(i-15:0/18:1(12Z)-O(9S,10R)); PA(i-15:0/18:1(9Z)-O(12,13)); PA(i-15:0/18:2(10E,12Z)+=O(9)); PA(i-15:0/18:2(9Z,11E)+=O(13)); PA(i-15:0/18:3(10,12,15)-OH(9)); PA(i-15:0/18:3(9,11,15)-OH(13)); PA(i-15:0/20:3(5Z,11Z,14Z)-O(8,9)); PA(i-15:0/20:3(5Z,8Z,11Z)-O(14R,15S)); PA(i-15:0/20:3(5Z,8Z,14Z)-O(11S,12R)); PA(i-15:0/20:3(6,8,11)-OH(5)); PA(i-15:0/20:3(8Z,11Z,14Z)-2OH(5,6)); PA(i-15:0/20:3(8Z,11Z,14Z)-O(5,6)); PA(i-15:0/20:4(5E,8Z,12Z,14Z)-OH(11R)); PA(i-15:0/20:4(5Z,7E,11Z,14Z)-OH(9)); PA(i-15:0/20:4(5Z,8Z,10E,14Z)-OH(12S)); PA(i-15:0/20:4(5Z,8Z,11Z,13E)+=O(15)); PA(i-15:0/20:4(5Z,8Z,11Z,13E)-OH(15S)); PA(i-15:0/20:4(5Z,8Z,11Z,14Z)-OH(16R)); PA(i-15:0/20:4(5Z,8Z,11Z,14Z)-OH(17)); PA(i-15:0/20:4(5Z,8Z,11Z,14Z)-OH(18R)); PA(i-15:0/20:4(5Z,8Z,11Z,14Z)-OH(19S)); PA(i-15:0/20:4(5Z,8Z,11Z,14Z)-OH(20)); PA(i-15:0/20:4(6E,8Z,11Z,13E)-2OH(5S,15S)); PA(i-15:0/20:4(6E,8Z,11Z,14Z)+=O(5)); PA(i-15:0/20:4(6E,8Z,11Z,14Z)-OH(5S)); PA(i-15:0/20:4(6Z,8E,10E,14Z)-2OH(5S,12R)); PA(i-15:0/20:4(7E,9E,11Z,13E)-3OH(5S,6R,15S)); PA(i-15:0/20:4(8Z,11Z,14Z,17Z)-2OH(5S,6R)); PA(i-15:0/20:5(5Z,8Z,10E,14Z,17Z)-OH(12)); PA(i-15:0/20:5(5Z,8Z,11Z,14Z,16E)-OH(18)); PA(i-15:0/20:5(5Z,8Z,11Z,14Z,16E)-OH(18R)); PA(i-15:0/20:5(6E,8Z,11Z,14Z,17Z)-OH(5)); PA(i-15:0/20:5(7Z,9Z,11E,13E,17Z)-3OH(5,6,15)); PA(i-15:0/22:5(4Z,7Z,10Z,13Z,19Z)-O(16,17)); PA(i-15:0/22:6(4Z,7Z,10Z,12E,16Z,19Z)-OH(14)); PA(i-15:0/22:6(4Z,7Z,10Z,13E,15E,19Z)-OH(17)); PA(i-15:0/22:6(4Z,7Z,11E,13Z,15E,19Z)-2OH(10S,17)); PA(i-15:0/22:6(4Z,8Z,10Z,13Z,16Z,19Z)-OH(7)); PA(i-15:0/22:6(5Z,7Z,10Z,13Z,16Z,19Z)-OH(4)); PA(i-15:0/22:6(5Z,8E,10Z,13Z,15E,19Z)-2OH(7S, 17S)); PA(i-15:0/5-iso PGF2VI); PA(i-15:0/6 keto-PGF1alpha); PA(i-15:0/LTE4); PA(i-15:0/PGD1); PA(i-15:0/PGD2); PA(i-15:0/PGE1); PA(i-15:0/PGE2); PA(i-15:0/PGF1alpha); PA(i-15:0/PGF2alpha); PA(i-15:0/PGJ2); PA(i-15:0/TXB2); PA(i-16:0/18:1(12Z)-2OH(9,10)); PA(i-16:0/18:1(12Z)-O(9S,10R)); PA(i-16:0/18:1(9Z)-O(12,13)); PA(i-16:0/18:2(10E,12Z)+=O(9)); PA(i-16:0/18:2(9Z,11E)+=O(13)); PA(i-16:0/18:3(10,12,15)-OH(9)); PA(i-16:0/18:3(9,11,15)-OH(13)); PA(i-16:0/20:3(5Z,11Z,14Z)-O(8,9)); PA(i-16:0/20:3(5Z,8Z,11Z)-O(14R,15S)); PA(i-16:0/20:3(5Z,8Z,14Z)-O(11S,12R)); PA(i-16:0/20:3(6,8,11)-OH(5)); PA(i-16:0/20:3(8Z,11Z,14Z)-2OH(5,6)); PA(i-16:0/20:3(8Z,11Z,14Z)-O(5,6)); PA(i-16:0/20:4(5E,8Z,12Z,14Z)-OH(11R)); PA(i-16:0/20:4(5Z,7E,11Z,14Z)-OH(9)); PA(i-16:0/20:4(5Z,8Z,10E,14Z)-OH(12S)); PA(i-16:0/20:4(5Z,8Z,11Z,13E)+=O(15)); PA(i-16:0/20:4(5Z,8Z,11Z,13E)-OH(15S)); PA(i-16:0/20:4(5Z,8Z,11Z,14Z)-OH(16R)); PA(i-16:0/20:4(5Z,8Z,11Z,14Z)-OH(17)); PA(i-16:0/20:4(5Z,8Z,11Z,14Z)-OH(18R)); PA(i-16:0/20:4(5Z,8Z,11Z,14Z)-OH(19S)); PA(i-16:0/20:4(5Z,8Z,11Z,14Z)-OH(20)); PA(i-16:0/20:4(6E,8Z,11Z,13E)-2OH(5S,15S)); PA(i-16:0/20:4(6E,8Z,11Z,14Z)+=O(5)); PA(i-16:0/20:4(6E,8Z,11Z,14Z)-OH(5S)); PA(i-16:0/20:4(6Z,8E,10E,14Z)-2OH(5S,12R)); PA(i-16:0/20:4(7E,9E,11Z,13E)-3OH(5S,6R,15S)); PA(i-16:0/20:4(8Z,11Z,14Z,17Z)-2OH(5S,6R)); PA(i-16:0/20:5(5Z,8Z,10E,14Z,17Z)-OH(12)); PA(i-16:0/20:5(5Z,8Z,11Z,14Z,16E)-OH(18)); PA(i-16:0/20:5(5Z,8Z,11Z,14Z,16E)-OH(18R)); PA(i-16:0/20:5(6E,8Z,11Z,14Z,17Z)-OH(5)); PA(i-16:0/20:5(7Z,9Z,11E,13E,17Z)-3OH(5,6,15)); PA(i-16:0/22:5(4Z,7Z,10Z,13Z,19Z)-O(16,17)); PA(i-16:0/22:6(4Z,7Z,10Z,12E,16Z,19Z)-OH(14)); PA(i-16:0/22:6(4Z,7Z,10Z,13E,15E,19Z)-OH(17)); PA(i-16:0/22:6(4Z,7Z,11E,13Z,15E,19Z)-2OH(10S,17)); PA(i-16:0/22:6(4Z,8Z,10Z,13Z,16Z,19Z)-OH(7)); PA(i-16:0/22:6(5Z,7Z,10Z,13Z,16Z,19Z)-OH(4))